# Cardiolipin Biosynthesis CL(16:1(9Z)/18:4(6Z,9Z,12Z,15Z)/18:1(9Z)/14:0) (SMP0284775)

Organism: Mus musculus
Category: Metabolite Pathway / Metabolic

## Description
Cardiolipin (CL) is an important component of the inner mitochondrial membrane where it constitutes about 20% of the total lipid composition. It is essential for the optimal function of numerous enzymes that are involved in mitochondrial energy metabolism (Wikipedia). Cardiolipin biosynthesis occurs mainly in the mitochondria, but there also exists an alternative synthesis route for CDP-diacylglycerol that takes place in the endoplasmic reticulum. This second route may supplement this pathway. All membrane-localized enzymes are coloured dark green in the image. First, dihydroxyacetone phosphate (or glycerone phosphate) from glycolysis is used by the cytosolic enzyme glycerol-3-phosphate dehydrogenase [NAD(+)] to synthesize sn-glycerol 3-phosphate. Second, the mitochondrial outer membrane enzyme glycerol-3-phosphate acyltransferase esterifies an acyl-group to the sn-1 position of sn-glycerol 3-phosphate to form 1-acyl-sn-glycerol 3-phosphate (lysophosphatidic acid or LPA). Third, the enzyme 1-acyl-sn-glycerol-3-phosphate acyltransferase converts LPA into phosphatidic acid (PA or 1,2-diacyl-sn-glycerol 3-phosphate) by esterifying an acyl-group to the sn-2 position of the glycerol backbone. PA is then transferred to the inner mitochondrial membrane to continue cardiolipin synthesis. Fourth, magnesium-dependent phosphatidate cytidylyltransferase catalyzes the conversion of PA into CDP-diacylglycerol. Fifth, CDP-diacylglycerol--glycerol-3-phosphate 3-phosphatidyltransferase synthesizes phosphatidylglycerophosphate (PGP). Sixth, phosphatidylglycerophosphatase and protein-tyrosine phosphatase dephosphorylates PGP to form phosphatidylglycerol (PG). Last, cardiolipin synthase catalyzes the synthesis of cardiolipin by transferring a phosphatidyl group from a second CDP-diacylglycerol to PG. It requires a divalent metal cation cofactor.

## References
PMID 3027100, PMID 3755721, PMID 3015943, PMID 1721057, PMID 16682971, PMID 16141072